KBase model GCF_000512205.2: Thiamine metabolism
Organism: Sphingomonas sanxanigenens DSM 19645 = NX02
5 reactions and 4 genes.
The model file names no subsystems; reactions are grouped by the subsystem or pathway that their identifiers have in BiGG, VMH, KEGG or MetaCyc, so a group may be only a fragment of its pathway.

- ATP + Toxopyrimidine <-> ADP + H+ + 4-Amino-5-phosphomethyl-2-methylpyrimidine in the cytosol. ATP:4-amino-5-hydroxymethyl-2-methylpyrimidine 5-phosphotransferase (EC 2.7.1.49), encoded by NX02_RS15570.
- ATP + H+ + 4-Amino-5-phosphomethyl-2-methylpyrimidine <-> ADP + 4-Amino-2-methyl-5-diphosphomethylpyrimidine in the cytosol. ATP:4-amino-2-methyl-5-phosphomethylpyrimidine phosphotransferase (EC 2.7.4.7), encoded by NX02_RS15570.
- 4-Methyl-5--2-phosphoethyl-thiazole + 4-Amino-2-methyl-5-diphosphomethylpyrimidine <-> PPi + Thiamine phosphate in the cytosol. 2-methyl-4-amino-5-hydroxymethylpyrimidine-diphosphate:4-methyl-5-(2-phosphoethyl)-thiazole 2-methyl-4-aminopyridine-5-methenyltransferase (EC 2.5.1.3), encoded by NX02_RS22905.
- ATP + H+ + Thiamine phosphate <-> ADP + TPP in the cytosol. ATP:thiamin-phosphate phosphotransferase (EC 2.7.4.16), encoded by NX02_RS20885.
- Pyruvate + H+ + Glyceraldehyde3-phosphate -> CO2 + 1-deoxy-D-xylulose5-phosphate in the cytosol. 1-Deoxy-D-xylulose-5-phosphate pyruvate-lyase (carboxylating) (EC 2.2.1.7), encoded by NX02_RS13415.

Genes: NX02_RS22905, NX02_RS15570, NX02_RS13415, NX02_RS20885